One subsystem of Streptococcus_criceti_MAG_01_testmultiplegenomes (TheMEMOLab/SalmonMicrobialGenomeAtlas_SMGA), a genome-scale metabolic model of Streptococcus criceti: 8 reactions and 8 genes.

1. Alanine dehydrogenase (EC 1.4.1.1)
   L-alanine + H2O + NAD+ <=> H+ + NADH + Ammonium + Pyruvate  (cytosol)
   Genes: Streptococcus_criceti_MAG_01__testmultiplegenomes.RAST.CDS.89

2. Alanine Racemase, EC 5.1.1.1
   L-alanine <=> D-alanine  (cytosol)
   Genes: Streptococcus_criceti_MAG_01__testmultiplegenomes.RAST.CDS.1146

3. D-alanine--D-alanine ligase (EC 6.3.2.4)
   2 D-alanine + ATP => ADP + D-Alanyl-D-alanine + H+ + phosphate  (cytosol)
   Genes: Streptococcus_criceti_MAG_01__testmultiplegenomes.RAST.CDS.692

4. Argininosuccinate Lyase, EC 4.3.2.1
   N(omega)-(L-Arginino)succinate <=> L-arginine + Fumarate  (cytosol)
   Genes: Streptococcus_criceti_MAG_01__testmultiplegenomes.RAST.CDS.2204

5. Argininosuccinate Synthase, EC 6.3.4.5
   L-aspartate + ATP + L-citrulline => AMP + N(omega)-(L-Arginino)succinate + H+ + Diphosphate  (cytosol)
   Genes: Streptococcus_criceti_MAG_01__testmultiplegenomes.RAST.CDS.2203

6. asparagine synthetase, EC 6.3.1.1, 6.3.5.4
   L-aspartate + ATP + Ammonium => AMP + L-asparagine + H+ + Diphosphate  (cytosol)
   Genes: Streptococcus_criceti_MAG_01__testmultiplegenomes.RAST.CDS.523

7. L-Asparagine Amidohydrolase / Cyanoamino Acid Metabolism / Nitrogen Metabolism Ec:3.5.1.1 Ec:3.5.1.38
   L-asparagine + H2O => L-aspartate + Ammonium  (cytosol)
   Genes: Streptococcus_criceti_MAG_01__testmultiplegenomes.RAST.CDS.1151

8. Aspartate Transaminase, EC 2.6.1.1
   2-Oxoglutarate + L-aspartate <=> L-glutamate + Oxaloacetate  (cytosol)
   Genes: Streptococcus_criceti_MAG_01__testmultiplegenomes.RAST.CDS.1839

Genes: Streptococcus_criceti_MAG_01__testmultiplegenomes.RAST.CDS.692, Streptococcus_criceti_MAG_01__testmultiplegenomes.RAST.CDS.89, Streptococcus_criceti_MAG_01__testmultiplegenomes.RAST.CDS.1146, Streptococcus_criceti_MAG_01__testmultiplegenomes.RAST.CDS.2204, Streptococcus_criceti_MAG_01__testmultiplegenomes.RAST.CDS.2203, Streptococcus_criceti_MAG_01__testmultiplegenomes.RAST.CDS.523, Streptococcus_criceti_MAG_01__testmultiplegenomes.RAST.CDS.1839, Streptococcus_criceti_MAG_01__testmultiplegenomes.RAST.CDS.1151

Subsystem: Alanine and aspartate metabolism